KBase model GCF_000284255.1: Pyrimidine metabolism
Organism: Rubrivivax gelatinosus IL144
43 reactions and 45 genes.
The model file names no subsystems; reactions are grouped by the subsystem or pathway that their identifiers have in BiGG, VMH, KEGG or MetaCyc, so a group may be only a fragment of its pathway.

reaction | equation | compartment | EC | gene rule | PMID
ATP:CMP phosphotransferase | ATP + CMP + H+ ⇌ ADP + CDP | cytosol | 2.7.4.14, 2.7.4.25 | RGE_RS06810 | -
2'-Deoxycytidine diphosphate:oxidized-thioredoxin 2'-oxidoreductase | CDP + trdrd → H2O + dCDP + trdox | cytosol | 1.17.4.1 | RGE_RS20620 or RGE_RS20625 | -
ATP:dCDP phosphotransferase | ATP + dCDP ⇌ ADP + dCTP | cytosol | 2.7.4.6 | RGE_RS13425 | -
dCTP aminohydrolase | H2O + H+ + dCTP → NH3 + dUTP | cytosol | 3.5.4.13 | RGE_RS17865 | -
ATP:dUDP phosphotransferase | ATP + dUDP ⇌ ADP + dUTP | cytosol | 2.7.4.6 | RGE_RS13425 | -
dUTP nucleotidohydrolase | H2O + dUTP → PPi + 2 H+ + dUMP | cytosol | 3.6.1.19, 3.6.1.23 | RGE_RS16995 | -
2'-Deoxyuridine 5'-monophosphate phosphohydrolase | H2O + dUMP → Phosphate + Deoxyuridine | cytosol | 3.1.3.5 | (RGE_RS02645 and RGE_RS22320 and RGE_RS03825 and RGE_RS07750) or RGE_RS16240 | -
deoxyuridine:orthophosphate 2-deoxy-D-ribosyltransferase | Phosphate + Deoxyuridine ⇌ Uracil + deoxyribose-1-phosphate | cytosol | 2.4.2.1, 2.4.2.23, 2.4.2.3 | RGE_RS06285 and RGE_RS22275 | -
uracil hydro-lyase (adding D-ribose 5-phosphate;pseudouridine-5'-phosphate-forming) | Uracil + ribose-5-phosphate → H2O + Pseudouridine 5'-phosphate | cytosol | 3.2.-.-, 4.2.1.70 | (RGE_RS07165 and RGE_RS06120 and RGE_RS13755) or (RGE_RS13440 and RGE_RS19980 and RGE_RS13430 and RGE_RS07000 and RGE_RS06895) | -
UMP:diphosphate phospho-alpha-D-ribosyltransferase | Uracil + PRPP → PPi + H+ + UMP | cytosol | 2.4.2.9 | RGE_RS15960 and RGE_RS20475 and RGE_RS22210 | -
UDP-glucose glucophosphohydrolase | H2O + UDP-glucose ⇌ 2 H+ + Glucose-1-phosphate + UMP | cytosol | 3.6.1.45, 3.6.1.8, 3.6.1.9 | RGE_RS07750 | -
Uridine 5'-monophosphate phosphohydrolase | H2O + UMP → Phosphate + Uridine | cytosol | 3.1.3.5 | RGE_RS03825 and RGE_RS02645 and RGE_RS22320 and RGE_RS07750 | -
thymidine:phosphate deoxy-alpha-D-ribosyltransferase | Phosphate + Thymidine ⇌ Thymine + deoxyribose-1-phosphate | cytosol | 2.4.2.2, 2.4.2.4 | RGE_RS05120 and RGE_RS22325 and RGE_RS20455 and RGE_RS02230 | -
5,10-Methylenetetrahydrofolate:dUMP C-methyltransferase | 5-10-Methylenetetrahydrofolate + dUMP → dTMP + Dihydrofolate | cytosol | 2.1.1.45 | RGE_RS07110 | -
Thymidylate 5'-phosphohydrolase | H2O + dTMP → Phosphate + Thymidine | cytosol | 3.1.3.35, 3.1.3.5 | RGE_RS02645 and RGE_RS22320 and RGE_RS03825 and RGE_RS07750 | -
ATP:dTMP phosphotransferase | ATP + H+ + dTMP ⇌ ADP + dTDP | cytosol | 2.7.4.12, 2.7.4.13, 2.7.4.9 | RGE_RS12685 | -
ATP:dTDP phosphotransferase | ATP + dTDP ⇌ ADP + TTP | cytosol | 2.7.4.6 | RGE_RS13425 | -
ATP:dCMP phosphotransferase | ATP + H+ + dCMP ⇌ ADP + dCDP | cytosol | 2.7.4.14, 2.7.4.25 | RGE_RS06810 | -
NADPH:oxidized-thioredoxin oxidoreductase | NADPH + H+ + trdox ⇌ NADP + trdrd | cytosol | 1.6.4.5, 1.8.1.9 | RGE_RS11405 and RGE_RS16645 | -
2'-Deoxyuridine 5'-triphosphate:oxydized-thioredoxin 2'-oxidoreductase | CTP + trdrd → H2O + dCTP + trdox | cytosol | 1.17.4.2 | RGE_RS01875 | -
2'-Deoxyuridine 5'-triphosphate:oxydized-thioredoxin 2'-oxidoreductase | UTP + trdrd → H2O + dUTP + trdox | cytosol | 1.17.4.2 | RGE_RS01875 | -
2'-Deoxyuridine 5'-diphosphate:oxidized-thioredoxin 2'-oxidoreductase | UDP + trdrd → H2O + dUDP + trdox | cytosol | 1.17.4.1 | RGE_RS20620 or RGE_RS20625 | -
ATP:CDP phosphotransferase | ATP + CDP ⇌ ADP + CTP | cytosol | 2.7.4.6 | RGE_RS13425 | -
UTP:ammonia ligase(ADP-forming) | ATP + NH3 + UTP ⇌ ADP + Phosphate + CTP + 2 H+ | cytosol | 6.3.4.2 | RGE_RS07380 | -
CTP aminohydrolase | H2O + CTP + H+ → NH3 + UTP | cytosol | 3.5.4.13 | RGE_RS17865 | -
UTP:L-glutamine amido-ligase (ADP-forming) | H2O + ATP + L-Glutamine + UTP → ADP + Phosphate + L-Glutamate + CTP + 2 H+ | cytosol | 6.3.4.2 | RGE_RS07380 | -
ATP:UDP phosphotransferase | ATP + UDP ⇌ ADP + UTP | cytosol | 2.7.4.6 | RGE_RS13425 | -
N-Carbamoyl-beta-alanine amidohydrolase | H2O + 2 H+ + 3-Ureidopropanoate → CO2 + NH3 + beta-Alanine | cytosol | 3.5.1.6 | RGE_RS04890 | -
2'-Deoxycytidine 5'-monophosphate phosphohydrolase | H2O + dCMP → Phosphate + Deoxycytidine | cytosol | 3.1.3.-, 3.1.3.5 | RGE_RS02645 and RGE_RS22320 and RGE_RS03825 and RGE_RS07750 | -
Deoxycytidine aminohydrolase | H2O + H+ + Deoxycytidine → NH3 + Deoxyuridine | cytosol | 3.5.4.14, 3.5.4.5 | RGE_RS22270 | -
Cytosine aminohydrolase | H2O + H+ + Cytosine → NH3 + Uracil | cytosol | 3.5.4.1 | RGE_RS22205 | -
Orotidine-5'-phosphate:diphosphate phospho-alpha-D-ribosyl-transferase | PRPP + Orotate → PPi + H+ + Orotidylic acid | cytosol | 2.4.2.10 | RGE_RS22795 | -
orotidine-5'-phosphate carboxy-lyase (UMP-forming) | H+ + Orotidylic acid → CO2 + UMP | cytosol | 4.1.1.23 | RGE_RS22380 | -
(S)-Dihydroorotate amidohydrolase | H2O + S-Dihydroorotate ⇌ H+ + N-Carbamoyl-L-aspartate | cytosol | 3.5.2.3 | RGE_RS20465 and RGE_RS04605 | -
2',3'-Cyclic CMP 3'-nucleotidohydrolase | H2O + 2',3'-Cyclic CMP → H+ + 3'-CMP | cytosol | 3.1.4.16 | RGE_RS15735 | -
Cytidine-5'-monophosphate phosphohydrolase | H2O + CMP → Phosphate + Cytidine | cytosol | 3.1.3.5, 3.1.3.91 | RGE_RS02645 and RGE_RS22320 and RGE_RS03825 and RGE_RS07750 | -
ITP:cytidine 5'-phosphotransferase | ITP + Cytidine ⇌ CMP + H+ + IDP | cytosol | 2.7.1.48 | RGE_RS06810 | -
Cytidine aminohydrolase | H2O + H+ + Cytidine → NH3 + Uridine | cytosol | 3.5.4.5 | RGE_RS22270 | -
2',3'-Cyclic UMP 3'-nucleotidohydrolase | H2O + 2',3'-Cyclic UMP → H+ + 3'-UMP | cytosol | 3.1.4.16 | RGE_RS15735 | -
5-Methylcytosine aminohydrolase | H2O + H+ + 5-Methylcytosine → NH3 + Thymine | cytosol | 3.5.4.1 | RGE_RS22205 | -
hydrogen-carbonate:L-glutamine amido-ligase (ADP-forming, carbamate-phosphorylating) | H2O + 2 ATP + L-Glutamine + H2CO3 → 2 ADP + Phosphate + L-Glutamate + 2 H+ + Carbamoylphosphate | cytosol | 6.3.5.5 | RGE_RS16205 and RGE_RS16210 | -
Carbamoyl-phosphate:L-aspartate carbamoyltransferase | L-Aspartate + Carbamoylphosphate → Phosphate + H+ + N-Carbamoyl-L-aspartate | cytosol | 2.1.3.2 | RGE_RS20470 | -
3-Ureidoisobutyrate amidohydrolase | H2O + 2 H+ + 3-Ureidoisobutyrate → CO2 + NH3 + 3-Aminoisobutanoate | cytosol | 3.5.1.6 | RGE_RS04890 | -